Path2Models BMID000000140206: Glycerophospholipid metabolism
Organism: Cytophaga hutchinsonii (strain ATCC 33406 / NCIMB 9469)
26 reactions and 31 genes.
The model assigns no subsystems; reactions are grouped by the KEGG pathway of their KEGG reaction, so a group may be only a fragment of its pathway. Arrows are two-way because the pipeline did not curate directions.

1. CDP-diacylglycerol:L-serine 3-phosphatidyltransferase (MNXR58187_i), EC 2.7.8.8
   H(+) + CMP + 3-sn-phosphatidyl-L-serine <-> a CDP-diacylglycerol + L-serine  (intracellular)
   Genes: CHU_3236 or MetaCyc_GJ83_3234_MONOMER
   KEGG R01800

2. CTP:phosphatidate cytidyltransferase (MNXR5890_i), EC 2.7.7.41
   H(+) + diphosphate(3-) + a CDP-diacylglycerol <-> H(+) + a 1,2-diacylglycerol-3-phosphate + CTP(3-)  (intracellular)
   Genes: CHU_0358 or MetaCyc_GJ83_368_MONOMER
   KEGG R01799

3. acyl-CoA:1-acyl-sn-glycerol-3-phosphate 2-O-acyltransferase (MNXR7806_i), EC 2.3.1.51
   a 1,2-diacylglycerol-3-phosphate + CoA <-> 1-acyl-sn-glycerol 3-phosphate + acyl-CoA  (intracellular)
   Genes: CHU_2690 or CHU_2828 or MetaCyc_GJ83_2687_MONOMER or MetaCyc_GJ83_2824_MONOMER
   KEGG R02241

4. acyl-CoA:sn-glycerol-3-phosphate 1-O-acyltransferase (MNXR6027_i), EC 2.3.1.15
   CoA + 1-acyl-sn-glycerol 3-phosphate <-> acyl-CoA + sn-glycerol 3-phosphate(2-)  (intracellular)
   Genes: CHU_1625 or CHU_3274 or MetaCyc_GJ83_3271_MONOMER
   KEGG R00851

5. sn-Glycero-3-phosphoethanolamine glycerophosphohydrolase (MNXR2803_i), EC 3.1.4.2, 3.1.4.46
   H2O + sn-glycero-3-phosphoethanolamine zwitterion <-> H(+) + ethanolamine + sn-glycerol 3-phosphate(2-)  (intracellular)
   Genes: CHU_1005 or CHU_2752
   KEGG R01470

6. ethanolamine ammonia-lyase (acetaldehyde-forming) (MNXR1921_i), EC 4.3.1.7
   NH4(+) + acetaldehyde <-> ethanolamine  (intracellular)
   Genes: CHU_3052 or CHU_3053 or MetaCyc_GJ83_3046_MONOMER or MetaCyc_GJ83_3047_MONOMER
   KEGG R00749

7. L-1-phosphatidylethanolamine:L-serine phosphatidyltransferase (MNXR57369_i), EC 2.7.8.29
   ethanolamine + 3-sn-phosphatidyl-L-serine <-> sn-glycero-3-phosphoethanolamine zwitterion + L-serine  (intracellular)
   Genes: CHU_0357
   KEGG R07376

8. Phosphatidylethanolamine 2-acylhydrolase (MNXR56216_i), EC 3.1.1.4
   H2O + sn-glycero-3-phosphoethanolamine zwitterion <-> H(+) + fatty acid anion + 1-acyl-sn-glycero-3-phosphoethanolamine  (intracellular)
   Genes: CHU_0769
   KEGG R02053

9. Phosphatidylcholine 1-acylhydrolase (MNXR56256_i), EC 3.1.1.32
   H(+) + 2-acylglycerophosphocholine + fatty acid anion <-> H(+) + a 1,2-diacyl-sn-glycero-3-phosphocholine + H2O  (intracellular)
   Genes: CHU_0769 or MetaCyc_GJ83_777_MONOMER
   KEGG R01314, R01316

10. Phosphatidylcholine 2-acylhydrolase (MNXR59236_i), EC 3.1.1.4
   H(+) + fatty acid anion + 1-acylglycerophosphocholine <-> H(+) + a 1,2-diacyl-sn-glycero-3-phosphocholine + H2O  (intracellular)
   Genes: CHU_0769
   KEGG R01313, R01315

11. Phosphatidylserine 1-acylhydrolase (MNXR59587_i), EC 3.1.1.32
   H2O + 3-sn-phosphatidyl-L-serine <-> 2-acyl-sn-glycero-3-phosphoserine + fatty acid anion  (intracellular)
   Genes: CHU_0769
   KEGG R04034

12. Phosphatidylethanolamine 1-acylhydrolase (MNXR56235_i), EC 3.1.1.32
   H2O + sn-glycero-3-phosphoethanolamine zwitterion <-> H(+) + fatty acid anion + 2-acyl-sn-glycero-3-phosphoethanolamine  (intracellular)
   Genes: CHU_0769 or MetaCyc_GJ83_777_MONOMER
   KEGG R02054

13. R02744 (MNXR56382_i), EC 3.1.1.5
   H2O + 2-acylglycerophosphocholine <-> H(+) + L-alpha-glycerophosphocholine + fatty acid anion  (intracellular)
   Genes: MetaCyc_GJ83_1034_MONOMER
   KEGG R02744, R02747

14. sn-Glycero-3-phosphocholine glycerophosphohydrolase (MNXR2802_i), EC 3.1.4.2, 3.1.4.46
   H2O + L-alpha-glycerophosphocholine <-> H(+) + sn-glycerol 3-phosphate(2-) + choline  (intracellular)
   Genes: CHU_1005 or CHU_2752
   KEGG R01030

15. sn-Glycerol-3-phosphate:NAD+ 2-oxidoreductase (MNXR2438_i), EC 1.1.1.261, 1.1.1.8, 1.1.1.94
   H(+) + NADH(2-) + glycerone phosphate <-> sn-glycerol 3-phosphate(2-) + NAD(+)  (intracellular)
   Genes: CHU_1307 or MetaCyc_GJ83_1305_MONOMER
   KEGG R00842

16. sn-Glycerol-3-phosphate:NADP+ 2-oxidoreductase (MNXR2439_i), EC 1.1.1.261, 1.1.1.94
   H(+) + NADPH + glycerone phosphate <-> NADP(+) + sn-glycerol 3-phosphate(2-)  (intracellular)
   Genes: CHU_1307 or MetaCyc_GJ83_1305_MONOMER
   KEGG R00844

17. sn-Glycerol-3-phosphate:(acceptor) 2-oxidoreductase (MNXR55514_i), EC 1.1.5.3, 1.1.99.5
   H(+) + sn-glycerol 3-phosphate(2-) + FAD <-> H(+) + FADH2 + glycerone phosphate  (intracellular)
   Genes: CHU_1004
   KEGG R00848

18. CDP-diacylglycerol:phosphatidylglycerol 3-phosphatidyltransferase (MNXR59314_i), EC 2.7.8.-, 2.7.8.5
   H(+) + CMP + a cardiolipin <-> a CDP-diacylglycerol + sn-glycerol 3-phosphate(2-)  (intracellular)
   Genes: MetaCyc_GJ83_1888_MONOMER
   KEGG R02030

19. CDP-diacylglycerol:sn-glycerol-3-phosphate 3-phosphatidyltransferase (MNXR1099_i), EC 2.7.8.5
   H(+) + CMP + 3-(3-sn-phosphatidyl)-sn-glycerol 1-phosphate <-> a CDP-diacylglycerol + sn-glycerol 3-phosphate(2-)  (intracellular)
   KEGG R01801

20. R07390 (MNXR56282_i), EC 2.7.8.-
   alditol + a cardiolipin <-> 2 sn-glycerol 3-phosphate(2-)  (intracellular)
   Genes: MetaCyc_GJ83_1888_MONOMER
   KEGG R07390

21. Phosphatidylglycerophosphate phosphohydrolase (MNXR56093_i), EC 3.1.3.27
   H2O + 3-(3-sn-phosphatidyl)-sn-glycerol 1-phosphate <-> sn-glycerol 3-phosphate(2-) + phosphate  (intracellular)
   KEGG R02029

22. Phsophatidyl-L-serine carboxy-lyase (MNXR56304_i), EC 4.1.1.65
   H(+) + 3-sn-phosphatidyl-L-serine <-> CO(2) + sn-glycero-3-phosphoethanolamine zwitterion  (intracellular)
   Genes: CHU_0357 or MetaCyc_GJ83_367_MONOMER
   KEGG R02055

23. ATP:1,2-diacylglycerol 3-phosphotransferase (MNXR1417_i), EC 2.7.1.107
   H(+) + a 1,2-diacylglycerol-3-phosphate + ADP <-> ATP + 1,2-diacyl-sn-glycerol  (intracellular)
   Genes: CHU_2581 or MetaCyc_GJ83_2578_MONOMER
   KEGG R02240

24. 1,2-diacyl-sn-glycerol 3-phosphate phosphohydrolase (MNXR4097_i), EC 3.1.3.4, 3.1.3.81
   1,2-diacyl-sn-glycerol + phosphate <-> a 1,2-diacylglycerol-3-phosphate + H2O  (intracellular)
   Genes: CHU_2581 or MetaCyc_GJ83_1925_MONOMER or MetaCyc_GJ83_3367_MONOMER
   KEGG R02239

25. CTP:1,2-diacyl-sn-glycerol 3-phosphotransferase (MNXR61271_i), EC 2.7.1.174
   H(+) + a 1,2-diacylglycerol-3-phosphate + CDP <-> 1,2-diacyl-sn-glycerol + CTP(3-)  (intracellular)
   Genes: CHU_2581
   KEGG R09944

26. Geranylgeranyl diphosphate:sn-glyceryl phosphate geranylgeranyltransferase (MNXR57044_i), EC 2.5.1.41
   diphosphate(3-) + sn-3-O-(geranylgeranyl)glycerol 1-phosphate(2-) <-> sn-glycerol 1-phosphate(2-) + Geranylgeranyl diphosphate  (intracellular)
   Genes: MetaCyc_GJ83_3308_MONOMER
   KEGG R04158

Genes: CHU_3236, MetaCyc_GJ83_3234_MONOMER, CHU_2690, CHU_2828, MetaCyc_GJ83_2687_MONOMER, MetaCyc_GJ83_2824_MONOMER, CHU_1625, CHU_3274, MetaCyc_GJ83_3271_MONOMER, CHU_2581, MetaCyc_GJ83_2578_MONOMER, CHU_0769, MetaCyc_GJ83_777_MONOMER, CHU_1005, CHU_2752, CHU_1307, MetaCyc_GJ83_1305_MONOMER, CHU_1004, CHU_3052, CHU_3053, MetaCyc_GJ83_3046_MONOMER, MetaCyc_GJ83_3047_MONOMER, CHU_0358, MetaCyc_GJ83_368_MONOMER, CHU_0357, MetaCyc_GJ83_367_MONOMER, MetaCyc_GJ83_1925_MONOMER, MetaCyc_GJ83_3367_MONOMER, MetaCyc_GJ83_1888_MONOMER, MetaCyc_GJ83_1034_MONOMER, MetaCyc_GJ83_3308_MONOMER